One subsystem of AGORA2 Bacillus cereus HuA2 1, a genome-scale metabolic model of Bacillus cereus HuA2 1, version 2.01: 203 reactions and 92 genes (part 2 of 2).

100. anteisoheptadecanoyl-Diacylglycerol kinase, EC 2.7.1.107
   1,2-Dianteisoheptadecanoyl-sn-glycerol + ATP -> ADP + H+ + 1,2-dianteisoheptadecanoyl-sn-glycerol 3-phosphate (14-methyl-hexadecanoyl, anteiso-C17)  (cytosol)
   Genes: WP_002138373.1 or WP_002134382.1 or IG3_RS19315 or WP_002010051.1

101. isotetradecanoyl-glycerol-3-phosphate O-acyltransferase, EC 2.3.1.15
   Glycerol 3-phosphate + H+ + fa1coa,Iso-C14:0 CoA Isotetradecanoyl-CoA -> 1-isotetradecanoyl-sn-glycerol 3-phosphate (12-methyl-tridecanoyl, iso-C14) + CoA  (cytosol)
   Genes: (WP_002137703.1 or WP_002136313.1) or (IG3_RS15305 and IG3_RS16730)

102. isotetradecanoyl-1-acylglycerol-3-phosphate O-acyltransferase, EC 2.3.1.51
   1-isotetradecanoyl-sn-glycerol 3-phosphate (12-methyl-tridecanoyl, iso-C14) + fa1coa,Iso-C14:0 CoA Isotetradecanoyl-CoA -> CoA + H+ + 1,2-diisotetradecanoyl-sn-glycerol 3-phosphate (12-methyl-tridecanoyl, iso-C14)  (cytosol)
   Genes: IG3_RS29790 or IG3_RS08450 or WP_002065190.1 or WP_002091412.1

103. isotetradecanoyl-phosphatidate cytidylyltransferase, EC 2.7.7.41
   CTP + H+ + 1,2-diisotetradecanoyl-sn-glycerol 3-phosphate (12-methyl-tridecanoyl, iso-C14) -> CDP-1,2-diisotetradecanoylglycerol (12-methyl-tridecanoyl, iso-C14) + Diphosphate  (cytosol)
   Genes: WP_002088171.1 or IG3_RS16575

104. isotetradecanoyl-CDPdiacylglycerolsn-glycerol-3-phosphate 3-phosphatidyltransferase, EC 2.7.8.5
   CDP-1,2-diisotetradecanoylglycerol (12-methyl-tridecanoyl, iso-C14) + Glycerol 3-phosphate -> CMP + H+ + Phosphatidylglycerophosphate (12-methyltridecanoyl, iso-C14)  (cytosol)
   Genes: WP_002014596.1 or IG3_RS16375

105. isotetradecanoyl-Phosphatidylglycerophosphate phosphohydrolase, EC 3.1.3.27
   H2O + Phosphatidylglycerophosphate (12-methyltridecanoyl, iso-C14) -> Phosphatidylglycerol (12-methyltridecanoyl, iso-C14) + phosphate  (cytosol)
   Genes: WP_002015902.1 or (IG3_RS08810 or IG3_RS21530 or IG3_RS03610)

106. isotetradecanoyl-CDPdiacylglycerol-serine O-phosphatidyltransferase, EC 2.7.8.8
   CDP-1,2-diisotetradecanoylglycerol (12-methyl-tridecanoyl, iso-C14) + L-serine -> CMP + H+ + Phosphatidylserine (12-methyl-tridecanoyl, iso-C14)  (cytosol)
   Genes: IG3_RS10505 or WP_002136532.1 or WP_002011698.1 or IG3_RS04255

107. isotetradecanoyl-phosphatidylserine decarboxylase, EC 4.1.1.65
   H+ + Phosphatidylserine (12-methyl-tridecanoyl, iso-C14) -> CO2 + Phosphatidylethanolamine (12-methyl-tridecanoyl, iso-C14)  (cytosol)
   Genes: WP_002138397.1 or IG3_RS19495

108. isopentadecanoyl-glycerol-3-phosphate O-acyltransferase, EC 2.3.1.15
   Glycerol 3-phosphate + H+ + fa3coa,Iso-C15:0 CoA Isopentadecanoyl-CoA -> 1-isopentadecanoyl-sn-glycerol 3-phosphate (13-methyl-tetradecanoyl, iso-C15) + CoA  (cytosol)
   Genes: (WP_002136313.1 or WP_002137703.1) or (IG3_RS15305 and IG3_RS16730)

109. isopentadecanoyl-1-acylglycerol-3-phosphate O-acyltransferase, EC 2.3.1.51
   1-isopentadecanoyl-sn-glycerol 3-phosphate (13-methyl-tetradecanoyl, iso-C15) + fa3coa,Iso-C15:0 CoA Isopentadecanoyl-CoA -> CoA + H+ + 1,2-diisopentadecanoyl-sn-glycerol 3-phosphate (13-methyl-tetradecanoyl, iso-C15)  (cytosol)
   Genes: IG3_RS08450 or IG3_RS29790 or WP_002065190.1 or WP_002091412.1

110. isopentadecanoyl-phosphatidate cytidylyltransferase, EC 2.7.7.41
   CTP + H+ + 1,2-diisopentadecanoyl-sn-glycerol 3-phosphate (13-methyl-tetradecanoyl, iso-C15) -> CDP-1,2-diisopentadecanoylglycerol (13-methyl-tetradecanoyl, iso-C15) + Diphosphate  (cytosol)
   Genes: IG3_RS16575 or WP_002088171.1

111. isopentadecanoyl-CDPdiacylglycerolsn-glycerol-3-phosphate 3-phosphatidyltransferase, EC 2.7.8.5
   CDP-1,2-diisopentadecanoylglycerol (13-methyl-tetradecanoyl, iso-C15) + Glycerol 3-phosphate -> CMP + H+ + Phosphatidylglycerophosphate (13-methyltetradecanoyl, iso-C15)  (cytosol)
   Genes: IG3_RS16375 or WP_002014596.1

112. isopentadecanoyl-Phosphatidylglycerophosphate phosphohydrolase, EC 3.1.3.27
   H2O + Phosphatidylglycerophosphate (13-methyltetradecanoyl, iso-C15) -> Phosphatidylglycerol (13-methyltetradecanoyl, iso-C15) + phosphate  (cytosol)
   Genes: WP_002015902.1 or (IG3_RS08810 or IG3_RS21530 or IG3_RS03610)

113. isopentadecanoyl-CDPdiacylglycerol-serine O-phosphatidyltransferase, EC 2.7.8.8
   CDP-1,2-diisopentadecanoylglycerol (13-methyl-tetradecanoyl, iso-C15) + L-serine -> CMP + H+ + Phosphatidylserine (13-methyl-tetradecanoyl, iso-C15)  (cytosol)
   Genes: WP_002136532.1 or WP_002011698.1 or IG3_RS10505 or IG3_RS04255

114. isopentadecanoyl-phosphatidylserine decarboxylase, EC 4.1.1.65
   H+ + Phosphatidylserine (13-methyl-tetradecanoyl, iso-C15) -> CO2 + Phosphatidylethanolamine (13-methyl-tetradecanoyl, iso-C15)  (cytosol)
   Genes: WP_002138397.1 or IG3_RS19495

115. isohexadecanoyl-glycerol-3-phosphate O-acyltransferase, EC 2.3.1.15
   Glycerol 3-phosphate + H+ + fa6coa,Iso-C16:0 CoA Isohexadecanoyl-CoA -> 1-isohexadecanoyl-sn-glycerol 3-phosphate (14-methyl-pentadecanoyl, iso-C16) + CoA  (cytosol)
   Genes: (WP_002136313.1 or WP_002137703.1) or (IG3_RS16730 and IG3_RS15305)

116. isohexadecanoyl-1-acylglycerol-3-phosphate O-acyltransferase, EC 2.3.1.51
   1-isohexadecanoyl-sn-glycerol 3-phosphate (14-methyl-pentadecanoyl, iso-C16) + fa6coa,Iso-C16:0 CoA Isohexadecanoyl-CoA -> CoA + H+ + 1,2-diisohexadecanoyl-sn-glycerol 3-phosphate (14-methyl-pentadecanoyl, iso-C16)  (cytosol)
   Genes: WP_002065190.1 or WP_002091412.1 or IG3_RS08450 or IG3_RS29790

117. isohexadecanoyl-phosphatidate cytidylyltransferase, EC 2.7.7.41
   CTP + H+ + 1,2-diisohexadecanoyl-sn-glycerol 3-phosphate (14-methyl-pentadecanoyl, iso-C16) -> CDP-1,2-diisohexadecanoylglycerol (14-methyl-pentadecanoyl, iso-C16) + Diphosphate  (cytosol)
   Genes: IG3_RS16575 or WP_002088171.1

118. isohexadecanoyl-CDPdiacylglycerolsn-glycerol-3-phosphate 3-phosphatidyltransferase, EC 2.7.8.5
   CDP-1,2-diisohexadecanoylglycerol (14-methyl-pentadecanoyl, iso-C16) + Glycerol 3-phosphate -> CMP + H+ + Phosphatidylglycerophosphate (14-methylpentadecanoyl, iso-C16)  (cytosol)
   Genes: IG3_RS16375 or WP_002014596.1

119. isohexadecanoyl-Phosphatidylglycerophosphate phosphohydrolase, EC 3.1.3.27
   H2O + Phosphatidylglycerophosphate (14-methylpentadecanoyl, iso-C16) -> Phosphatidylglycerol (14-methylpentadecanoyl, iso-C16) + phosphate  (cytosol)
   Genes: WP_002015902.1 or (IG3_RS03610 or IG3_RS08810 or IG3_RS21530)

120. isohexadecanoyl-CDPdiacylglycerol-serine O-phosphatidyltransferase, EC 2.7.8.8
   CDP-1,2-diisohexadecanoylglycerol (14-methyl-pentadecanoyl, iso-C16) + L-serine -> CMP + H+ + Phosphatidylserine (14-methyl-pentadecanoyl, iso-C16)  (cytosol)
   Genes: WP_002136532.1 or WP_002011698.1 or IG3_RS10505 or IG3_RS04255

121. isohexadecanoyl-phosphatidylserine decarboxylase, EC 4.1.1.65
   H+ + Phosphatidylserine (14-methyl-pentadecanoyl, iso-C16) -> CO2 + Phosphatidylethanolamine (14-methyl-pentadecanoyl, iso-C16)  (cytosol)
   Genes: WP_002138397.1 or IG3_RS19495

122. isoheptadecanoyl-glycerol-3-phosphate O-acyltransferase, EC 2.3.1.15
   Glycerol 3-phosphate + fa11coa, Iso-C17:0 CoA Isoheptadecanoyl-CoA -> 1-isoheptadecanoyl-sn-glycerol 3-phosphate (15-methyl-hexadecanoyl, iso-C17) + CoA  (cytosol)
   Genes: (WP_002137703.1 or WP_002136313.1) or (IG3_RS16730 and IG3_RS15305)

123. isoheptadecanoyl-1-acylglycerol-3-phosphate O-acyltransferase, EC 2.3.1.51
   1-isoheptadecanoyl-sn-glycerol 3-phosphate (15-methyl-hexadecanoyl, iso-C17) + fa11coa, Iso-C17:0 CoA Isoheptadecanoyl-CoA -> CoA + 1,2-diisoheptadecanoyl-sn-glycerol 3-phosphate (15-methyl-hexadecanoyl, iso-C17)  (cytosol)
   Genes: IG3_RS29790 or IG3_RS08450 or WP_002065190.1 or WP_002091412.1

124. isoheptadecanoyl-phosphatidate cytidylyltransferase, EC 2.7.7.41
   CTP + H+ + 1,2-diisoheptadecanoyl-sn-glycerol 3-phosphate (15-methyl-hexadecanoyl, iso-C17) -> CDP-1,2-diisoheptadecanoylglycerol (15-methyl-hexadecanoyl, iso-C17) + Diphosphate  (cytosol)
   Genes: IG3_RS16575 or WP_002088171.1

125. isoheptadecanoyl-CDPdiacylglycerolsn-glycerol-3-phosphate 3-phosphatidyltransferase, EC 2.7.8.5
   CDP-1,2-diisoheptadecanoylglycerol (15-methyl-hexadecanoyl, iso-C17) + Glycerol 3-phosphate -> CMP + H+ + Phosphatidylglycerophosphate (15-methyl-hexadecanoyl, iso-C17)  (cytosol)
   Genes: IG3_RS16375 or WP_002014596.1

126. isoheptadecanoyl-Phosphatidylglycerophosphate phosphohydrolase, EC 3.1.3.27
   H2O + Phosphatidylglycerophosphate (15-methyl-hexadecanoyl, iso-C17) -> Phosphatidylglycerol (15-methyl-hexadecanoyl, iso-C17) + phosphate  (cytosol)
   Genes: WP_002015902.1 or (IG3_RS03610 or IG3_RS08810 or IG3_RS21530)

127. isoheptadecanoyl-CDPdiacylglycerol-serine O-phosphatidyltransferase, EC 2.7.8.8
   CDP-1,2-diisoheptadecanoylglycerol (15-methyl-hexadecanoyl, iso-C17) + L-serine -> CMP + H+ + Phosphatidylserine (15-methyl-hexadecanoyl, iso-C17)  (cytosol)
   Genes: IG3_RS04255 or WP_002011698.1 or WP_002136532.1 or IG3_RS10505

128. isoheptadecanoyl-phosphatidylserine decarboxylase, EC 4.1.1.65
   H+ + Phosphatidylserine (15-methyl-hexadecanoyl, iso-C17) -> CO2 + Phosphatidylethanolamine (15-methyl-hexadecanoyl, iso-C17)  (cytosol)
   Genes: IG3_RS19495 or WP_002138397.1

129. isoheptadecanoyl-phosphatidic acid phosphatase, EC 3.1.3.4
   H2O + 1,2-diisoheptadecanoyl-sn-glycerol 3-phosphate (15-methyl-hexadecanoyl, iso-C17) -> 1,2-Diisoheptadecanoyl-sn-glycerol + phosphate  (cytosol)

130. isoheptadecanoyl-Diacylglycerol kinase, EC 2.7.1.107
   1,2-Diisoheptadecanoyl-sn-glycerol + ATP -> ADP + H+ + 1,2-diisoheptadecanoyl-sn-glycerol 3-phosphate (15-methyl-hexadecanoyl, iso-C17)  (cytosol)
   Genes: IG3_RS19315 or WP_002134382.1 or WP_002138373.1 or WP_002010051.1

131. glycerol-3-phosphate cytidylyltransferase, EC 2.7.7.39
   CTP + Glycerol 3-phosphate + H+ -> CDPglycerol + Diphosphate  (cytosol)
   Genes: WP_002139041.1 or IG3_RS23750

132. Glycerol-3-Phosphate Dehydrogenase (NAD), EC 1.1.1.94
   Glycerol 3-phosphate + NAD+ <-> Dihydroxyacetone phosphate + H+ + NADH  (cytosol)
   Genes: IG3_RS04690 or IG3_RS04690

133. Alkaline Phosphatase, EC 3.1.3.1
   Dihydroxyacetone phosphate + H2O -> glycerone + phosphate  (cytosol)
   Genes: WP_002139248.1 or WP_002137694.1 or IG3_RS13685 or WP_002010251.1 or IG3_RS19525 or WP_002137307.1 or WP_002134575.1 or WP_002129171.1

134. Acyl-CoA:glycerone-phosphate O-acyltransferase
   Acyl coenzyme A + Dihydroxyacetone phosphate <-> 1-acylglycerone 3-phosphate(2-) + CoA + H+  (cytosol)
   Genes: IG3_RS23115 or WP_002138961.1

135. glycerol-3-phosphate dehydrogenase (NADP), EC 1.1.1.94
   Glycerol 3-phosphate + NADP+ -> Dihydroxyacetone phosphate + H+ + NADPH  (cytosol)
   Genes: IG3_RS04690 or IG3_RS04690

136. glycerol-3-phosphate dehydrogenase (ubiquinone-8), EC 1.1.99.5
   Glycerol 3-phosphate + Ubiquinone-8 -> Dihydroxyacetone phosphate + Ubiquinol-8  (cytosol)
   Genes: WP_002135270.1 or WP_002134793.1

137. glycerol-3-phosphate dehydrogenase (menaquinone-8), EC 1.1.99.5
   Glycerol 3-phosphate + Menaquinone 8 -> Dihydroxyacetone phosphate + Menaquinol 8  (cytosol)
   Genes: IG3_RS02390

138. glycerol-3-phosphate dehydrogenase (demethylmenaquinone-8), EC 1.1.99.5
   2-Demethylmenaquinone 8 + Glycerol 3-phosphate -> 2-Demethylmenaquinol 8 + Dihydroxyacetone phosphate  (cytosol)
   Genes: IG3_RS02390

139. glycerol 3 phosphate dehydrogenase FAD irreversible
   FAD + Glycerol 3-phosphate -> Dihydroxyacetone phosphate + FADH2  (cytosol)
   Genes: IG3_RS02390 or (WP_002135270.1 or WP_002134793.1)

140. Phosphatidylserine syntase (n-C14:0), EC 2.7.8.8
   CDP-1,2-ditetradecanoylglycerol + L-serine -> CMP + H+ + phosphatidylserine (ditetradecanoyl, n-C14:0)  (cytosol)
   Genes: IG3_RS10505 or WP_002011698.1 or WP_002136532.1 or IG3_RS04255

141. Phosphatidylserine decarboxylase (n-C14:0), EC 4.1.1.65
   H+ + phosphatidylserine (ditetradecanoyl, n-C14:0) -> CO2 + phosphatidylethanolamine (ditetradecanoyl, n-C14:0)  (cytosol)
   Genes: IG3_RS19495 or WP_002138397.1

142. anteisopentadecanoyl-UDP-glucosyltransferase (monoglucosyl)
   1,2-Dianteisopentadecanoyl-sn-glycerol + UDPglucose <-> H+ + Monoglucosyl-1,2 dianteisopentadecanoylglycerol + UDP  (cytosol)
   Genes: IG3_RS28290

143. anteisopentadecanoyl-UDP-glucosyltransferase (diglucosyl)
   Monoglucosyl-1,2 dianteisopentadecanoylglycerol + UDPglucose <-> Diglucosyl-1,2 dianteisopentadecanoylglycerol + H+ + UDP  (cytosol)
   Genes: IG3_RS28290

144. apolipoprotein N acyl transferase, EC 2.3.1.-
   Acetyl-CoA + H2O + 2,3,4,5-Tetrahydrodipicolinate <-> N Acetyl L 2 amino 6 oxopimelate + CoA  (cytosol)
   Genes: 1053201.3.3682.peg

145. 6-carboxyhexanoate-CoA ligase, EC 6.2.1.14
   ATP + CoA + Pimelate -> AMP + Pimeloyl-CoA + Diphosphate  (cytosol)

146. CTP:D-fructose-6-phosphate 1-phosphotransferase
   CTP + D-Fructose 6-phosphate <-> CDP + D-Fructose 1,6-bisphosphate + H+  (cytosol)
   Genes: IG3_RS22575 or WP_002009621.1 or IG3_RS22580

147. 1,2-Diacyl-3-beta-D-galactosyl-sn-glycerol acylhydrolase
   D-Galactosyldiacylglycerol + 2 H2O <-> Galactosylglycerol + 2 R total + 2 H+  (cytosol)
   Genes: IG3_RS10965

148. diacylglycerol kinase (n-C12:0), EC 2.7.1.107
   1,2-Diacyl-sn-glycerol (didodecanoyl, n-C12:0) + ATP -> ADP + H+ + 1,2-didodecanoyl-sn-glycerol 3-phosphate  (cytosol)
   Genes: WP_002134382.1 or WP_002138373.1 or IG3_RS19315 or WP_002010051.1

149. diacylglycerol kinase (n-C14:0), EC 2.7.1.107
   1,2-Diacyl-sn-glycerol (ditetradecanoyl, n-C14:0) + ATP -> ADP + H+ + 1,2-ditetradecanoyl-sn-glycerol 3-phosphate  (cytosol)
   Genes: WP_002134382.1 or WP_002138373.1 or IG3_RS19315 or WP_002010051.1

150. diacylglycerol kinase (n-C14:1), EC 2.7.1.107
   1,2-Diacyl-sn-glycerol (ditetradec-7-enoyl, n-C14:1) + ATP -> ADP + H+ + 1,2-ditetradec-7-enoyl-sn-glycerol 3-phosphate  (cytosol)
   Genes: WP_002138373.1 or WP_002134382.1 or IG3_RS19315 or WP_002010051.1

151. diacylglycerol kinase (n-C16:0), EC 2.7.1.107
   1,2-Diacyl-sn-glycerol (dihexadecanoyl, n-C16:0) + ATP -> ADP + H+ + 1,2-dihexadecanoyl-sn-glycerol 3-phosphate  (cytosol)
   Genes: WP_002138373.1 or WP_002134382.1 or IG3_RS19315 or WP_002010051.1

152. diacylglycerol kinase (n-C16:1), EC 2.7.1.107
   1,2-Diacyl-sn-glycerol (dihexadec-9-enoyl, n-C16:1) + ATP -> ADP + H+ + 1,2-dihexadec-9-enoyl-sn-glycerol 3-phosphate  (cytosol)
   Genes: WP_002138373.1 or WP_002134382.1 or IG3_RS19315 or WP_002010051.1

153. diacylglycerol kinase (n-C18:1), EC 2.7.1.107
   1,2-Diacyl-sn-glycerol (dioctadec-11-enoyl, n-C18:1) + ATP -> ADP + H+ + 1,2-dioctadec-11-enoyl-sn-glycerol 3-phosphate  (cytosol)
   Genes: WP_002010051.1 or IG3_RS19315 or WP_002138373.1 or WP_002134382.1

154. Ethanolamine-Phosphate Cytidylyltransferase, EC 2.7.7.14
   (2-Aminoethyl)phosphonate + CTP + H+ -> CMP-2-aminoethylphosphonate + Diphosphate  (cytosol)
   Genes: IG3_RS19465

155. Glycerophosphodiester Phosphodiesterase (Glycerophosphocholine), EC 3.1.4.2, 3.1.4.46
   sn-Glycero-3-phosphocholine + H2O -> Choline + Glycerol 3-phosphate + H+  (cytosol)
   Genes: (IG3_RS18635 or WP_002136585.1 or WP_002134327.1 or IG3_RS23275 or IG3_RS00340) or IG3_RS10710

156. Choline dehydrogenase (NADP)
   Choline + NADP+ <-> betaine aldehyde + H+ + NADPH  (cytosol)
   Genes: WP_002136603.1 or IG3_RS08625 or WP_002134767.1 or IG3_RS19645 or WP_002137594.1 or IG3_RS10785 or IG3_RS30550 or WP_002137745.1 or WP_002136067.1

157. Phosphatidylcholine:Sterol O-Acyltransferase, EC 2.3.1.43
   cholesterol + Phosphatidylcholine -> lysophosphatidylcholine + cholesterol ester  (cytosol)
   Genes: IG3_RS18360 or WP_002138232.1

158. Lysolecithin 2,3-acylmutase
   2-Acyl-Sn-Glycero-3-Phosphocholine <-> lysophosphatidylcholine  (cytosol)
   Genes: IG3_RS29990 or WP_002139928.1

159. Lysoplasmalogen Ethanolamine Phosphohydrolase, EC 3.1.4.38
   1-(1-Alkenyl)-Sn-Glycero-3-Phosphoethanolamine + H2O -> 1-(1-Alkenyl)-Sn-Glycerol + O-phosphonatoethanaminium(1-) + H+  (cytosol)
   Genes: WP_002134406.1

160. Phosphoethanolamine Cytidyltransferase, EC 2.7.7.14
   CTP + O-phosphonatoethanaminium(1-) + H+ -> CDP-ethanolamine(1-) + Diphosphate  (cytosol)
   Genes: IG3_RS19465

161. Alkyl Acylglycerol Phosphoethanolamine Transferase
   1-alkyl 2-acylglycerol + CDP-ethanolamine(1-) + H+ -> 1-alkyl 2-acylglycerol 3-phosphoethanolamine + CMP + H2O  (cytosol)
   Genes: WP_002014738.1 or IG3_RS17040

162. anteisopentadecanoyl-Diacylglycerol kinase, EC 2.7.1.107
   1,2-Dianteisopentadecanoyl-sn-glycerol + ATP -> ADP + H+ + 1,2-dianteisopentadecanoyl-sn-glycerol 3-phosphate (12-methyl-tetradecanoyl, anteiso-C15)  (cytosol)
   Genes: WP_002010051.1 or WP_002134382.1 or WP_002138373.1 or IG3_RS19315

163. isohexadecanoyl-Diacylglycerol kinase, EC 2.7.1.107
   1,2-Diisohexadecanoyl-sn-glycerol + ATP -> ADP + H+ + 1,2-diisohexadecanoyl-sn-glycerol 3-phosphate (14-methyl-pentadecanoyl, iso-C16)  (cytosol)
   Genes: WP_002010051.1 or WP_002134382.1 or WP_002138373.1 or IG3_RS19315

164. isopentadecanoyl-Diacylglycerol kinase, EC 2.7.1.107
   1,2-Diisopentadecanoyl-sn-glycerol + ATP -> ADP + H+ + 1,2-diisopentadecanoyl-sn-glycerol 3-phosphate (13-methyl-tetradecanoyl, iso-C15)  (cytosol)
   Genes: IG3_RS19315 or WP_002138373.1 or WP_002134382.1 or WP_002010051.1

165. isotetradecanoyl-Diacylglycerol kinase, EC 2.7.1.107
   1,2-Diisotetradecanoyl-sn-glycerol + ATP -> ADP + H+ + 1,2-diisotetradecanoyl-sn-glycerol 3-phosphate (12-methyl-tridecanoyl, iso-C14)  (cytosol)
   Genes: WP_002010051.1 or WP_002134382.1 or WP_002138373.1 or IG3_RS19315

166. Lysophospholipase L1 (2-acylglycerophosphoethanolamine, n-C12:0), EC 3.1.1.5
   1-Acyl-sn-glycero-3-phosphoethanolamine (n-C12:0) + H2O -> laurate + sn-Glycero-3-phosphoethanolamine + H+  (cytosol)
   Genes: IG3_RS06295 or IG3_RS21520

167. Glycerophosphodiester phosphodiesterase (Glycerophosphoethanolamine), EC 3.1.4.46
   sn-Glycero-3-phosphoethanolamine + H2O -> Ethanolamine + Glycerol 3-phosphate + H+  (cytosol)
   Genes: (IG3_RS18635 or WP_002136585.1 or WP_002134327.1 or IG3_RS23275 or IG3_RS00340) or IG3_RS10710

168. Lysophospholipase L1 (2-acylglycerophosphoethanolamine, n-C14:0), EC 3.1.1.5
   1-Acyl-sn-glycero-3-phosphoethanolamine (n-C14:0) + H2O -> sn-Glycero-3-phosphoethanolamine + H+ + tetradecanoate (n-C14:0)  (cytosol)
   Genes: IG3_RS06295 or IG3_RS21520

169. Lysophospholipase L1 (2-acylglycerophosphoethanolamine, n-C14:1), EC 3.1.1.5
   1-Acyl-sn-glycero-3-phosphoethanolamine (n-C14:1) + H2O -> sn-Glycero-3-phosphoethanolamine + H+ + tetradecenoate (n-C14:1)  (cytosol)
   Genes: IG3_RS21520 or IG3_RS06295

170. Lysophospholipase L1 (2-acylglycerophosphoethanolamine, n-C16:0), EC 3.1.1.5
   1-Acyl-sn-glycero-3-phosphoethanolamine (n-C16:0) + H2O -> sn-Glycero-3-phosphoethanolamine + H+ + Hexadecanoate (n-C16:0)  (cytosol)
   Genes: IG3_RS21520 or IG3_RS06295

171. Lysophospholipase L1 (2-acylglycerophosphoethanolamine, n-C16:1), EC 3.1.1.5
   1-Acyl-sn-glycero-3-phosphoethanolamine (n-C16:1) + H2O -> sn-Glycero-3-phosphoethanolamine + H+ + Hexadecenoate (n-C16:1)  (cytosol)
   Genes: IG3_RS21520 or IG3_RS06295

172. Lysophospholipase L1 (2-acylglycerophosphoethanolamine, n-C18:0), EC 3.1.1.5
   1-Acyl-sn-glycero-3-phosphoethanolamine (n-C18:0) + H2O -> sn-Glycero-3-phosphoethanolamine + H+ + octadecanoate (n-C18:0)  (cytosol)
   Genes: IG3_RS06295 or IG3_RS21520

173. Lysophospholipase L1 (2-acylglycerophosphoethanolamine, n-C18:1), EC 3.1.1.5
   1-Acyl-sn-glycero-3-phosphoethanolamine (n-C18:1) + H2O -> sn-Glycero-3-phosphoethanolamine + H+ + octadecenoate (n-C18:1)  (cytosol)
   Genes: IG3_RS06295 or IG3_RS21520

174. Lysophospholipase L1 (2-acylglycerophosphoglycerol, n-C12:0), EC 3.1.1.5
   1-Acyl-sn-glycero-3-phosphoglycerol (n-C12:0) + H2O -> laurate + Glycerophosphoglycerol + H+  (cytosol)
   Genes: IG3_RS06295 or IG3_RS21520

175. Glycerophosphodiester phosphodiesterase (Glycerophosphoglycerol), EC 3.1.4.46
   Glycerophosphoglycerol + H2O -> Glycerol 3-phosphate + Glycerol + H+  (cytosol)
   Genes: (IG3_RS23275 or IG3_RS00340 or WP_002134327.1 or WP_002136585.1 or IG3_RS18635) or IG3_RS10710

176. Lysophospholipase L1 (2-acylglycerophosphoglycerol, n-C14:0), EC 3.1.1.5
   1-Acyl-sn-glycero-3-phosphoglycerol (n-C14:0) + H2O -> Glycerophosphoglycerol + H+ + tetradecanoate (n-C14:0)  (cytosol)
   Genes: IG3_RS21520 or IG3_RS06295

177. Lysophospholipase L1 (2-acylglycerophosphoglycerol, n-C14:1), EC 3.1.1.5
   1-Acyl-sn-glycero-3-phosphoglycerol (n-C14:1) + H2O -> Glycerophosphoglycerol + H+ + tetradecenoate (n-C14:1)  (cytosol)
   Genes: IG3_RS06295 or IG3_RS21520

178. Lysophospholipase L1 (2-acylglycerophosphoglycerol, n-C16:0), EC 3.1.1.5
   1-Acyl-sn-glycero-3-phosphoglycerol (n-C16:0) + H2O -> Glycerophosphoglycerol + H+ + Hexadecanoate (n-C16:0)  (cytosol)
   Genes: IG3_RS06295 or IG3_RS21520

179. Lysophospholipase L1 (2-acylglycerophosphoglycerol, n-C16:1), EC 3.1.1.5
   1-Acyl-sn-glycero-3-phosphoglycerol (n-C16:1) + H2O -> Glycerophosphoglycerol + H+ + Hexadecenoate (n-C16:1)  (cytosol)
   Genes: IG3_RS06295 or IG3_RS21520

180. Lysophospholipase L1 (2-acylglycerophosphoglycerol, n-C18:0), EC 3.1.1.5
   1-Acyl-sn-glycero-3-phosphoglycerol (n-C18:0) + H2O -> Glycerophosphoglycerol + H+ + octadecanoate (n-C18:0)  (cytosol)
   Genes: IG3_RS21520 or IG3_RS06295

181. Lysophospholipase L1 (2-acylglycerophosphoglycerol, n-C18:1), EC 3.1.1.5
   1-Acyl-sn-glycero-3-phosphoglycerol (n-C18:1) + H2O -> Glycerophosphoglycerol + H+ + octadecenoate (n-C18:1)  (cytosol)
   Genes: IG3_RS21520 or IG3_RS06295

182. Lysophospholipase L2 (2-acylglycerophosphotidate, n-C12:0), EC 3.1.1.5
   2-dodecanoyl-sn-glycerol 3-phosphate + H2O -> laurate + Glycerol 3-phosphate + 2 H+  (cytosol)
   Genes: IG3_RS21520 or IG3_RS06295

183. Lysophospholipase L2 (2-acylglycerophosphotidate, n-C14:0), EC 3.1.1.5
   2-tetradecanoyl-sn-glycerol 3-phosphate + H2O -> Glycerol 3-phosphate + 2 H+ + tetradecanoate (n-C14:0)  (cytosol)
   Genes: IG3_RS06295 or IG3_RS21520

184. Lysophospholipase L2 (2-acylglycerophosphotidate, n-C14:1), EC 3.1.1.5
   2-tetradec-7-enoyl-sn-glycerol 3-phosphate + H2O -> Glycerol 3-phosphate + 2 H+ + tetradecenoate (n-C14:1)  (cytosol)
   Genes: IG3_RS06295 or IG3_RS21520

185. Lysophospholipase L2 (2-acylglycerophosphotidate, n-C16:0), EC 3.1.1.5
   2-hexadecanoyl-sn-glycerol 3-phosphate + H2O -> Glycerol 3-phosphate + 2 H+ + Hexadecanoate (n-C16:0)  (cytosol)
   Genes: IG3_RS21520 or IG3_RS06295

186. Lysophospholipase L2 (2-acylglycerophosphotidate, n-C16:1), EC 3.1.1.5
   2-hexadec-9-enoyl-sn-glycerol 3-phosphate + H2O -> Glycerol 3-phosphate + 2 H+ + Hexadecenoate (n-C16:1)  (cytosol)
   Genes: IG3_RS06295 or IG3_RS21520

187. Lysophospholipase L2 (2-acylglycerophosphotidate, n-C18:0), EC 3.1.1.5
   2-octadecanoyl-sn-glycerol 3-phosphate + H2O -> Glycerol 3-phosphate + 2 H+ + octadecanoate (n-C18:0)  (cytosol)
   Genes: IG3_RS21520 or IG3_RS06295

188. Lysophospholipase L2 (2-acylglycerophosphotidate, n-C18:1), EC 3.1.1.5
   2-octadec-11-enoyl-sn-glycerol 3-phosphate + H2O -> Glycerol 3-phosphate + 2 H+ + octadecenoate (n-C18:1)  (cytosol)
   Genes: IG3_RS21520 or IG3_RS06295

189. Lysophospholipase L2 (2-acylglycerophosphoethanolamine, n-C12:0), EC 3.1.1.5
   2-Acyl-sn-glycero-3-phosphoethanolamine (n-C12:0) + H2O -> laurate + sn-Glycero-3-phosphoethanolamine + H+  (cytosol)
   Genes: IG3_RS06295 or IG3_RS21520

190. Lysophospholipase L2 (2-acylglycerophosphoethanolamine, n-C14:0), EC 3.1.1.5
   2-Acyl-sn-glycero-3-phosphoethanolamine (n-C14:0) + H2O -> sn-Glycero-3-phosphoethanolamine + H+ + tetradecanoate (n-C14:0)  (cytosol)
   Genes: IG3_RS21520 or IG3_RS06295

191. Lysophospholipase L2 (2-acylglycerophosphoethanolamine, n-C14:1), EC 3.1.1.5
   2-Acyl-sn-glycero-3-phosphoethanolamine (n-C14:1) + H2O -> sn-Glycero-3-phosphoethanolamine + H+ + tetradecenoate (n-C14:1)  (cytosol)
   Genes: IG3_RS06295 or IG3_RS21520

192. Lysophospholipase L2 (2-acylglycerophosphoethanolamine, n-C16:0), EC 3.1.1.5
   2-Acyl-sn-glycero-3-phosphoethanolamine (n-C16:0) + H2O -> sn-Glycero-3-phosphoethanolamine + H+ + Hexadecanoate (n-C16:0)  (cytosol)
   Genes: IG3_RS21520 or IG3_RS06295

193. Lysophospholipase L2 (2-acylglycerophosphoethanolamine, n-C16:1), EC 3.1.1.5
   2-Acyl-sn-glycero-3-phosphoethanolamine (n-C16:1) + H2O -> sn-Glycero-3-phosphoethanolamine + H+ + Hexadecenoate (n-C16:1)  (cytosol)
   Genes: IG3_RS06295 or IG3_RS21520

194. Lysophospholipase L2 (2-acylglycerophosphoethanolamine, n-C18:0), EC 3.1.1.5
   2-Acyl-sn-glycero-3-phosphoethanolamine (n-C18:0) + H2O -> sn-Glycero-3-phosphoethanolamine + H+ + octadecanoate (n-C18:0)  (cytosol)
   Genes: IG3_RS06295 or IG3_RS21520

195. Lysophospholipase L2 (2-acylglycerophosphoethanolamine, n-C18:1), EC 3.1.1.5
   2-Acyl-sn-glycero-3-phosphoethanolamine (n-C18:1) + H2O -> sn-Glycero-3-phosphoethanolamine + H+ + octadecenoate (n-C18:1)  (cytosol)
   Genes: IG3_RS21520 or IG3_RS06295

196. Lysophospholipase L2 (2-acylglycerophosphoglycerol, n-C12:0), EC 3.1.1.5
   2-Acyl-sn-glycero-3-phosphoglycerol (n-C12:0) + H2O -> laurate + Glycerophosphoglycerol + H+  (cytosol)
   Genes: IG3_RS06295 or IG3_RS21520

197. Lysophospholipase L2 (2-acylglycerophosphoglycerol, n-C14:0), EC 3.1.1.5
   2-Acyl-sn-glycero-3-phosphoglycerol (n-C14:0) + H2O -> Glycerophosphoglycerol + H+ + tetradecanoate (n-C14:0)  (cytosol)
   Genes: IG3_RS06295 or IG3_RS21520

198. Lysophospholipase L2 (2-acylglycerophosphoglycerol, n-C14:1), EC 3.1.1.5
   2-Acyl-sn-glycero-3-phosphoglycerol (n-C14:1) + H2O -> Glycerophosphoglycerol + H+ + tetradecenoate (n-C14:1)  (cytosol)
   Genes: IG3_RS06295 or IG3_RS21520

199. Lysophospholipase L2 (2-acylglycerophosphoglycerol, n-C16:0), EC 3.1.1.5
   2-Acyl-sn-glycero-3-phosphoglycerol (n-C16:0) + H2O -> Glycerophosphoglycerol + H+ + Hexadecanoate (n-C16:0)  (cytosol)
   Genes: IG3_RS21520 or IG3_RS06295

200. Lysophospholipase L2 (2-acylglycerophosphoglycerol, n-C16:1), EC 3.1.1.5
   2-Acyl-sn-glycero-3-phosphoglycerol (n-C16:1) + H2O -> Glycerophosphoglycerol + H+ + Hexadecenoate (n-C16:1)  (cytosol)
   Genes: IG3_RS21520 or IG3_RS06295

201. Lysophospholipase L2 (2-acylglycerophosphoglycerol, n-C18:0), EC 3.1.1.5
   2-Acyl-sn-glycero-3-phosphoglycerol (n-C18:0) + H2O -> Glycerophosphoglycerol + H+ + octadecanoate (n-C18:0)  (cytosol)
   Genes: IG3_RS21520 or IG3_RS06295

202. Lysophospholipase L2 (2-acylglycerophosphoglycerol, n-C18:1), EC 3.1.1.5
   2-Acyl-sn-glycero-3-phosphoglycerol (n-C18:1) + H2O -> Glycerophosphoglycerol + H+ + octadecenoate (n-C18:1)  (cytosol)
   Genes: IG3_RS21520 or IG3_RS06295

203. CTP:N-methylethanolamine-phosphate cytidylyltransferase
   N-methylethanolaminium phosphate(1-) + CTP + H+ <-> CDP-N-methylethanolamine + Diphosphate  (cytosol)
   Genes: WP_002139948.1 or IG3_RS30400

Subsystem: Glycerophospholipid metabolism